Arginine and proline metabolism - Sulfitobacter sp. LC.270.F.C4
KEGG pathway slcz00330
Organism: Sulfitobacter sp. LC.270.F.C4 (Prokaryotes > Bacteria > Alphaproteobacteria > Sulfitobacter)
The steps and any description are KEGG's general ones. This genome's genes are matched to them by orthology.
Only part of this genome's gene assignments is listed here.
Class: Metabolism > Amino acid metabolism

## Proline degradation, proline => glutamate (module M00970, complete in this genome)
1) L-Proline => (S)-1-Pyrroline-5-carboxylate. L-Proline + Quinone <=> (S)-1-Pyrroline-5-carboxylate + Hydroquinone (R01253, EC 1.5.5.2). Catalysed by RHH-type transcriptional regulator, proline utilization regulon repressor / proline dehydrogenase / delta 1-pyrroline-5-carboxylate dehydrogenase: putA (R1T45_16590).
2) (S)-1-Pyrroline-5-carboxylate <=> L-Glutamate 5-semialdehyde. L-Glutamate 5-semialdehyde <=> (S)-1-Pyrroline-5-carboxylate + H2O (R03314). Non-enzymatic.
3) L-Glutamate 5-semialdehyde => L-Glutamate. L-Glutamate 5-semialdehyde + NADP+ + H2O <=> L-Glutamate + NADPH + H+ (R13148, EC 1.2.1.88). Catalysed by RHH-type transcriptional regulator, proline utilization regulon repressor / proline dehydrogenase / delta 1-pyrroline-5-carboxylate dehydrogenase: putA.

## Further reactions
- L-Glutamate 5-semialdehyde => L-Glutamate. L-Glutamate 5-semialdehyde + NAD+ + H2O <=> L-Glutamate + NADH + H+ (R00245, EC 1.2.1.88). Catalysed by RHH-type transcriptional regulator, proline utilization regulon repressor / proline dehydrogenase / delta 1-pyrroline-5-carboxylate dehydrogenase: putA.
- (S)-1-Pyrroline-5-carboxylate => L-Glutamate. (S)-1-Pyrroline-5-carboxylate + NAD+ + 2 H2O <=> L-Glutamate + NADH + H+ (R00707, EC 1.2.1.88). Catalysed by RHH-type transcriptional regulator, proline utilization regulon repressor / proline dehydrogenase / delta 1-pyrroline-5-carboxylate dehydrogenase: putA.
- L-4-Hydroxyglutamate semialdehyde => L-erythro-4-Hydroxyglutamate. L-erythro-4-Hydroxyglutamate + NADH + H+ <=> L-4-Hydroxyglutamate semialdehyde + NAD+ + H2O (R05051, EC 1.2.1.88). Catalysed by RHH-type transcriptional regulator, proline utilization regulon repressor / proline dehydrogenase / delta 1-pyrroline-5-carboxylate dehydrogenase: putA.
- L-1-Pyrroline-3-hydroxy-5-carboxylate => L-erythro-4-Hydroxyglutamate. L-1-Pyrroline-3-hydroxy-5-carboxylate + NAD+ + 2 H2O <=> L-erythro-4-Hydroxyglutamate + NADH + H+ (R04444, EC 1.2.1.88). Catalysed by RHH-type transcriptional regulator, proline utilization regulon repressor / proline dehydrogenase / delta 1-pyrroline-5-carboxylate dehydrogenase: putA.
- L-1-Pyrroline-3-hydroxy-5-carboxylate => L-erythro-4-Hydroxyglutamate. L-1-Pyrroline-3-hydroxy-5-carboxylate + NADP+ + 2 H2O <=> L-erythro-4-Hydroxyglutamate + NADPH + H+ (R04445, EC 1.2.1.88). Catalysed by RHH-type transcriptional regulator, proline utilization regulon repressor / proline dehydrogenase / delta 1-pyrroline-5-carboxylate dehydrogenase: putA.
- trans-3-Hydroxy-L-proline => 1-Pyrroline-2-carboxylate. trans-3-Hydroxy-L-proline <=> 1-Pyrroline-2-carboxylate + H2O (R04374, EC 4.2.1.77). Catalysed by trans-L-3-hydroxyproline dehydratase: R1T45_02730.

## Modules complete in this genome
- Proline degradation, proline => glutamate (M00970)
